One subsystem of 2702.438 (emmamglass/bacterialvaginosis_interactions), a genome-scale metabolic model of Gardnerella vaginalis: 13 reactions and 11 genes.
The model file names no subsystems; reactions are grouped by the subsystem or pathway that their identifiers have in BiGG, VMH, KEGG or MetaCyc, so a group may be only a fragment of its pathway.
Gene identifiers with a prefix, such as gvg:HMPREF0421_20704, appear to be sequence matches in KEGG and can belong to other species.

- trans-4-Hydroxy-L-proline + NAD ⇌ 3-Hydroxy-L-1-pyrroline-5-carboxylate + NADH + 2 H+ in the cytosol. HPROa (EC 1.5.1.2), encoded by gvg:HMPREF0421_20704.
- NADP + trans-4-Hydroxy-L-proline ⇌ NADPH + 2 H+ + 3-Hydroxy-L-1-pyrroline-5-carboxylate in the cytosol. L-hydroxyproline dehydrogenase (NADP) (EC 1.5.1.2), encoded by gvg:HMPREF0421_20704.
- gamma-L-Glutamylputrescine + H2O + O2 → gamma-glutamyl-gamma-butyraldehyde + H2O2 + NH3 in the cytosol. rxn05124 (EC 1.4.3.-, 1.4.3.M3), encoded by bac:BamMC406_5161.
- (2S,4R)-2-amino-4-hydroxypentanedioate + 2-Oxoglutarate ⇌ (2R)-2-hydroxy-4-oxopentanedioate + L-Glutamate in the cytosol. L-erythro-4-Hydroxyglutamate:2-oxoglutarate aminotransferase (EC 2.6.1.1, 2.6.1.23), encoded by gvh:HMPREF9231_1230.
- ATP + L-Glutamate ⇌ ADP + L-Glutamyl 5-phosphate in the cytosol. ATP-L-glutamate 5-phosphotransferase (EC 2.7.2.11), encoded by gvh:HMPREF9231_1231.
- L-Glutamyl 5-phosphate + NADPH + H+ → L-Glutamate5-semialdehyde + NADP + Phosphate in the cytosol. Glutamate-5-Semialdehyde Dehydrogenase, Glyoxysome (EC 1.2.1.41), encoded by gvh:HMPREF9231_0705.
- Ornithine + H+ → CO2 + Putrescine in the cytosol. Ornithine Decarboxylase (EC 4.1.1.17), encoded by nsh:GXM_10276.
- Putrescine + Acetyl-CoA → N-Acetylputrescine + CoA + H+ in the cytosol. Acetyl-Coa:Putrescine N-Acetyltransferase (EC 2.3.1.57), encoded by frf:LO80_03075.
- 4-Guanidinobutanamide + H2O → 4-Guanidinobutanoate + NH3 in the cytosol. 4-Guanidinobutanamide amidohydrolase (EC 3.5.1.4), encoded by vei:Veis_0353 or lagg:B0E33_10030.
- Ornithine → L-Proline + NH3 in the cytosol. L-Ornithine Ammonia-Lyase (Cyclizing; L-Proline-Forming) (EC 4.3.1.12), encoded by car:cauri_1343.
- L-Proline + NADP ⇌ 1-Pyrroline-5-carboxylate + NADPH + 2 H+ in the cytosol. 1-pyrroline-5-carboxylate reductase (EC 1.5.1.2), encoded by gvg:HMPREF0421_20704.
- NAD + L-Proline ⇌ NADH + 2 H+ + 1-Pyrroline-5-carboxylate in the cytosol. 1-pyrroline-5-carboxylate reductase (EC 1.5.1.2), encoded by gvg:HMPREF0421_20704.
- L-Proline → D-Proline in the cytosol. Proline Racemase (EC 5.1.1.4), encoded by hdi:HDIA_0807.

Genes: gvg:HMPREF0421_20704, bac:BamMC406_5161, gvh:HMPREF9231_1230, frf:LO80_03075, hdi:HDIA_0807, gvh:HMPREF9231_0705, gvh:HMPREF9231_1231, nsh:GXM_10276, vei:Veis_0353, lagg:B0E33_10030, car:cauri_1343

Subsystem: Arginine and proline metabolism